Aromatic Acid Breakdown in an organism or community that the file does not name
Subsystem of NT5072 (franciscozorrilla/melanie_screen_GEMs), a genome-scale metabolic model of an organism or community that the file does not name. It holds 3 reactions and 2 genes.
The model file names no subsystems; reactions are grouped by the subsystem or pathway that their identifiers have in BiGG, VMH, KEGG or MetaCyc, so a group may be only a fragment of its pathway.

1. HPA permease
   H+ [periplasm] + 3 Hydroxyphenylacetic acid [periplasm] -> H+ [cytosol] + 3 Hydroxyphenylacetic acid [cytosol]
   Genes: NZ_JVGP01000037_1_115

2. HPA monooxygenase, EC 1.14.14.9
   H+ + NADH + O2 + 3 Hydroxyphenylacetic acid -> H2O + NAD+ + 3-4-Dihydroxyphenylacetate  (cytosol)

3. Phenylacetic acid transport via outer membrane porin
   Phenylacetic acid [extracellular space] <-> Phenylacetic acid [periplasm]
   Genes: NZ_JVGP01000026_1_37

Genes: NZ_JVGP01000037_1_115, NZ_JVGP01000026_1_37